Lactobacillus fermentum IFO 3956 (Tjmoutinho/Lactobacillus): Reactions with no subsystem (part 2 of 2)
Organism: Limosilactobacillus fermentum IFO 3956
283 reactions and 210 genes.

- UTP + D-fructose-6-phosphate <=> UDP + H+ + D-fructose-1,6-bisphosphate in the cytosol. UTP:D-fructose-6-phosphate 1-phosphotransferase (EC 2.7.1.11), encoded by 334390_._5_._peg_._1470 or 334390_._5_._peg_._1687.
- ADP + D-fructose-6-phosphate <=> AMP + 2 H+ + D-fructose-1,6-bisphosphate in the cytosol. ADP:D-fructose-6-phosphate 1-phosphotransferase (EC 2.7.1.146), encoded by 334390_._5_._peg_._1864 or 334390_._5_._peg_._1916 or 334390_._5_._peg_._1920.
- CTP + D-fructose-6-phosphate <=> H+ + CDP + D-fructose-1,6-bisphosphate in the cytosol. CTP:D-fructose-6-phosphate 1-phosphotransferase (EC 2.7.1.11), encoded by 334390_._5_._peg_._1470 or 334390_._5_._peg_._1687.
- D-mannose-6-phosphate <=> D-fructose-6-phosphate in the cytosol. D-mannose-6-phosphate aldose-ketose-isomerase (EC 5.3.1.8), encoded by 334390_._5_._peg_._423.
- D-glucose-6-phosphate <=> D-fructose-6-phosphate in the cytosol. D-glucose-6-phosphate aldose-ketose-isomerase (EC 5.3.1.9), encoded by 334390_._5_._peg_._1861 or 334390_._5_._peg_._449.
- H2O + Maltoheptaose <=> D-Glucose + Maltohexaose in the cytosol. Maltodextrin glucosidase (maltoheptaose), encoded by 334390_._5_._peg_._802.
- H2O + GA1 <=> Galactose + GA2 in the cytosol. Gal-beta1->3GalNAc-beta1->4Gal-beta1->4Glc-beta1->1'Cer galactohydrolase (EC 3.2.1.23), encoded by 334390_._5_._peg_._856.
- ATP + Nucleoside phosphate <=> ADP + NDP in the cytosol. ATP:nucleoside-phosphate phosphotransferase (EC 2.7.4.4), encoded by 334390_._5_._peg_._1378.
- 24 ATP + 24 D-Alanine + Myristoyllipoteichoic acid (n=24), linked, unsubstituted => 24 PPi + 24 AMP + 50 H+ + Myristoyllipoteichoic acid (n=24), linked, D-alanine substituted in the cytosol. myristoyl-lipoteichoic acid synthesis (n=24), unlinked, D-alanine substituted, encoded by 334390_._5_._peg_._62.
- ATP + 1,2-Diacyl-sn-glycerol ditetradec-7-enoyl <=> ADP + 1,2-ditetradec-7-enoyl-sn-glycerol 3-phosphate in the cytosol. diacylglycerol kinase (n-C14:1) (EC 2.7.1.107), encoded by 334390_._5_._peg_._923.
- CTP + 1,2-ditetradec-7-enoyl-sn-glycerol 3-phosphate <=> PPi + H+ + CDP-1,2-ditetradec-7-enoylglycerol in the cytosol. CDP-diacylglycerol synthetase (n-C14:1) (EC 2.7.7.41), encoded by 334390_._5_._peg_._781.
- H2S2O3 + O-Acetyl-L-serine + trdrd => Acetate + H+ + Sulfite + L-Cysteine + trdox in the cytosol. O3-acetyl-L-serine:thiosulfate 2-amino-2-carboxyethyltransferase (reducing, L-cysteine-forming) (EC 2.5.1.47, 2.5.1.49), encoded by 334390_._5_._peg_._379.
- NADH + H+ + Menaquinone 8 => NAD + Menaquinol 8 in the cytosol. NADH dehydrogenase (menaquinone-8 & 0 protons) (EC 1.6.5.3), encoded by 334390_._5_._peg_._1202.
- UDP-glucose + glucosyl-inner core oligosaccharide lipid A <=> UDP + galactosyl-glucosyl-inner core oligosaccharide lipid A in the cytosol. galactosyltransferase I (LPS core synthesis), encoded by 334390_._5_._peg_._1547.
- NADH + H+ + 2-Demethylmenaquinone 8 => NAD + 2-Demethylmenaquinol 8 in the cytosol. quinone reductase (EC 1.6.5.2, 1.6.5.3), encoded by 334390_._5_._peg_._1202.
- CMP-N-acetylneuraminate + GD1a <=> CMP + H+ + GT1b in the cytosol. rxn03185 (EC 2.4.99.8), encoded by 334390_._5_._peg_._1383.
- NAD + (R)-Mandelate <=> NADH + H+ + Benzoylformate in the cytosol. rxn02687 (EC 1.1.1.379, 1.2.1.-), encoded by 334390_._5_._peg_._946.
- ATP + Volemulose <=> ADP + Sedoheptulose 1-phosphate in the cytosol. ATP:sedoheptulose 1-phosphotransferase (EC 2.7.1.3), encoded by 334390_._5_._peg_._1817.
- NADH + 2 H+ + Riboflavin <=> NAD + Reduced riboflavin in the cytosol. reduced-riboflavin:NAD+ oxidoreductase (EC 1.5.1.30, 1.5.1.41), encoded by 334390_._5_._peg_._1386.
- H+ + ALCTT => CO2 + ACTN in the cytosol. 2-Acetolactate carboxy-lyase (EC 4.1.1.5), encoded by 334390_._5_._peg_._454.
- NAD + TTP <=> NADP + H+ + dTDP in the cytosol. NAD kinase (dTTP) (EC 2.7.1.23), encoded by 334390_._5_._peg_._606.
- H2O + gly-pro-L => Glycine + L-Proline in the cytosol. methionyl aminopeptidase, encoded by 334390_._5_._peg_._1565 or 334390_._5_._peg_._1389.
- L-Lactate + Ubiquinone-8 => Pyruvate + Ubiquinol-8 in the cytosol. lactate oxidation (EC 1.1.2.3), encoded by 334390_._5_._peg_._263 or 334390_._5_._peg_._381 or 334390_._5_._peg_._636 or 334390_._5_._peg_._888.
- TPP + ALCTT <=> Pyruvate + 2-Hydroxyethyl-ThPP in the cytosol. 2-Acetolactate pyruvate-lyase (carboxylating) (EC 2.2.1.6), encoded by 334390_._5_._peg_._1132.
- ATP + 1,2-Diisopentadecanoyl-sn-glycerol <=> ADP + 1,2-diisopentadecanoyl-sn-glycerol 3-phosphate in the cytosol. isopentadecanoyl-Diacylglycerol kinase (EC 2.7.1.107), encoded by 334390_._5_._peg_._923.
- CTP + 1,2-diisopentadecanoyl-sn-glycerol 3-phosphate <=> PPi + H+ + CDP-1,2-diisopentadecanoylglycerol in the cytosol. isopentadecanoyl-phosphatidate cytidylyltransferase (EC 2.7.7.41), encoded by 334390_._5_._peg_._781.
- H2O + H+ + Biuret <=> CO2 + NH3 + Urea in the cytosol. Biuret amidohydrolase (EC 3.5.1.84), encoded by 334390_._5_._peg_._1418 or 334390_._5_._peg_._645.
- ATP + 1,2-Diacyl-sn-glycerol dioctadec-11-enoyl <=> ADP + 1,2-dioctadec-11-enoyl-sn-glycerol 3-phosphate in the cytosol. diacylglycerol kinase (n-C18:1) (EC 2.7.1.107), encoded by 334390_._5_._peg_._923.
- CTP + 1,2-dioctadec-11-enoyl-sn-glycerol 3-phosphate <=> PPi + H+ + CDP-1,2-dioctadec-11-enoylglycerol in the cytosol. CDP-diacylglycerol synthetase (n-C18:1) (EC 2.7.7.41), encoded by 334390_._5_._peg_._781.
- ATP + 1,2-Diacyl-sn-glycerol dihexadecanoyl <=> ADP + 1,2-dihexadecanoyl-sn-glycerol 3-phosphate in the cytosol. diacylglycerol kinase (n-C16:0) (EC 2.7.1.107), encoded by 334390_._5_._peg_._923.
- CTP + 1,2-dihexadecanoyl-sn-glycerol 3-phosphate <=> PPi + H+ + CDP-1,2-dihexadecanoylglycerol in the cytosol. CDP-diacylglycerol synthetase (n-C16:0) (EC 2.7.7.41), encoded by 334390_._5_._peg_._781.
- 24 ATP + 24 D-Alanine + Isopentadecanoyllipoteichoic acid (n=24), linked, unsubstituted => 24 PPi + 24 AMP + 48 H+ + Isopentadecanoyllipoteichoic acid (n=24), linked, D-alanine substituted in the cytosol. isopentadecanoyl-lipoteichoic acid synthesis (n=24), unlinked, D-alanine substituted, encoded by 334390_._5_._peg_._62.
- NADH + H+ + 14-methyl-trans-pentadec-2-enoyl-ACP => NAD + 14-methyl-pentadecanoyl-ACP in the cytosol. 14-methyl-trans-pentadec-2-enoyl-ACP:NAD+ oxidoreductase (A-specific) (EC 1.3.1.0), encoded by 334390_._5_._peg_._351.
- ATP + NH3 + Undecaprenyl-diphospho-N-acetylmuramoyl-(N-acetylglucosamine)-L-alanyl-D-glutamyl-L-lysyl-D-alanyl-D-alanine => ADP + Phosphate + H+ + Undecaprenyl-diphospho-N-acetylmuramoyl-(N-acetylglucosamine)-L-alanyl-D-glutaminyl-L-lysyl-D-alanyl-D-alanine in the cytosol. Undecaprenyl-diphospho-N-acetylmuramoyl-(N-acetylglucosamine)- (EC 6.3.1.2), encoded by 334390_._5_._peg_._1398.
- NADH + H+ + 10-methyl-trans-undec-2-enoyl-ACP => NAD + 10-methyl-undecanoyl-ACP in the cytosol. 10-methyl-trans-undec-2-enoyl-ACP:NAD+ oxidoreductase (A-specific) (EC 1.3.1.0), encoded by 334390_._5_._peg_._351.
- Malonyl-acyl-carrierprotein- + 10-methyl-undecanoyl-ACP => CO2 + ACP + 12-methyl-3-oxo-tridecanoyl-ACP in the cytosol. 10-methyl-undecanoyl-ACP:malonyl-[acyl-carrier-protein] C-acyltransferase (decarboxylating) (EC 2.3.1.0), encoded by 334390_._5_._peg_._341 and 334390_._5_._peg_._345.
- NADH + H+ + 6-methyl-trans-hept-2-enoyl-ACP => NAD + 6-methyl-heptanoyl-ACP in the cytosol. 6-methyl-trans-hept-2-enoyl-ACP:NAD+ oxidoreductase (A-specific) (EC 1.3.1.0), encoded by 334390_._5_._peg_._351.
- Malonyl-acyl-carrierprotein- + 6-methyl-heptanoyl-ACP => CO2 + ACP + 8-methyl-3-oxo-nonanoyl-ACP in the cytosol. 6-methyl-heptanoyl-ACP:malonyl-[acyl-carrier-protein] C-acyltransferase (decarboxylating) (EC 2.3.1.0), encoded by 334390_._5_._peg_._341 and 334390_._5_._peg_._345.
- H+ + dATP + GMP <=> GDP + dADP in the cytosol. guanylate kinase (GMP:dATP), encoded by 334390_._5_._peg_._1378.
- NAD + 5beta-Cholestane-3alpha,7alpha,26-triol <=> NADH + H+ + 3alpha,7alpha-Dihydroxy-5beta-cholestan-26-al in the cytosol. rxn03282 (EC 1.1.1.1), encoded by 334390_._5_._peg_._1674 or 334390_._5_._peg_._1740 or 334390_._5_._peg_._188 or 334390_._5_._peg_._308 or 334390_._5_._peg_._907.
- H2O + Brachiose => 2 D-Glucose in the cytosol. Isomaltose 6-alpha-D-glucanohydrolase (EC 3.2.1.10), encoded by 334390_._5_._peg_._802.
- => RNA transcription in the cytosol. RNA transcription, encoded by 334390_._5_._peg_._1361 and 334390_._5_._peg_._15 and 334390_._5_._peg_._16 and 334390_._5_._peg_._1635 and 334390_._5_._peg_._1669 and 334390_._5_._peg_._1670 and 334390_._5_._peg_._2028 and 334390_._5_._peg_._792 and 334390_._5_._peg_._929.
- 3-Phospho-D-erythronate <=> H2O + Phosphoenol-4-deoxy-3-tetrulosonate in the cytosol. 3-Phospho-D-erythronate hydro-lyase (EC 4.2.1.11), encoded by 334390_._5_._peg_._1826.
- H2O + N-Methylhexanamide <=> Methanamine + Hexanoate in the cytosol. N-Methylhexanamide amidohydrolase (EC 3.5.1.39), encoded by 334390_._5_._peg_._554.
- alpha-D-Hexose 1-phosphate <=> alpha-D-Hexose 6-phosphate in the cytosol. alpha-D-Hexose 1-phosphate 1,6-phosphomutase (EC 5.4.2.2), encoded by 334390_._5_._peg_._26.
- Acetyl-CoA + Maltose => CoA + Acetyl-maltose in the cytosol. Acetyl-CoA:maltose O-acetyltransferase (EC 2.3.1.79), encoded by 334390_._5_._peg_._690.
- 24 ATP + 24 D-Alanine + Isotetradecanoyllipoteichoic acid (n=24), linked, unsubstituted => 24 PPi + 24 AMP + 48 H+ + Isotetradecanoyllipoteichoic acid (n=24), linked, D-alanine substituted in the cytosol. isotetradecanoyl-lipoteichoic acid synthesis (n=24), unlinked, D-alanine substituted, encoded by 334390_._5_._peg_._62.
- H2O + Ala-Leu => L-Alanine + L-Leucine in the cytosol. aminopeptidase (EC 3.4.13.18), encoded by 334390_._5_._peg_._1565 or 334390_._5_._peg_._1389.
- NAD + Secondary alcohol <=> NADH + H+ + Ketone in the cytosol. Secondary_alcohol:NAD+ oxidoreductase (EC 1.1.1.1), encoded by 334390_._5_._peg_._1674 or 334390_._5_._peg_._1740 or 334390_._5_._peg_._188 or 334390_._5_._peg_._308 or 334390_._5_._peg_._907.
- 24 UDP-glucose + Myristoyllipoteichoic acid (n=24), linked, unsubstituted <=> 24 UDP + Myristoyllipoteichoic acid (n=24), linked, glucose substituted in the cytosol. myristoyl-lipoteichoic acid synthesis (n=24), linked, glucose substituted (EC 2.4.1.52), encoded by 334390_._5_._peg_._53 or 334390_._5_._peg_._54.
- => Protein biosynthesis in the cytosol. Protein biosynthesis, encoded by (334390_._5_._peg_._1245 or 334390_._5_._peg_._1648) and (334390_._5_._peg_._1406 or 334390_._5_._peg_._296) and 334390_._5_._peg_._11 and 334390_._5_._peg_._1313 and 334390_._5_._peg_._1342 and 334390_._5_._peg_._1347 and 334390_._5_._peg_._1367 and 334390_._5_._peg_._1374 and 334390_._5_._peg_._1390 and 334390_._5_._peg_._1392 and 334390_._5_._peg_._1411 and 334390_._5_._peg_._1412 and 334390_._5_._peg_._1422 and 334390_._5_._peg_._1434 and 334390_._5_._peg_._1435 and 334390_._5_._peg_._1458 and 334390_._5_._peg_._1479 and 334390_._5_._peg_._1617 and 334390_._5_._peg_._1618 and 334390_._5_._peg_._1619 and 334390_._5_._peg_._1628 and 334390_._5_._peg_._1629 and 334390_._5_._peg_._1634 and 334390_._5_._peg_._1636 and 334390_._5_._peg_._1637 and 334390_._5_._peg_._1638 and 334390_._5_._peg_._1642 and 334390_._5_._peg_._1643 and 334390_._5_._peg_._1644 and 334390_._5_._peg_._1645 and 334390_._5_._peg_._1646 and 334390_._5_._peg_._1647 and 334390_._5_._peg_._1649 and 334390_._5_._peg_._1650 and 334390_._5_._peg_._1651 and 334390_._5_._peg_._1652 and 334390_._5_._peg_._1653 and 334390_._5_._peg_._1654 and 334390_._5_._peg_._1655 and 334390_._5_._peg_._1656 and 334390_._5_._peg_._1657 and 334390_._5_._peg_._1658 and 334390_._5_._peg_._1659 and 334390_._5_._peg_._1660 and 334390_._5_._peg_._1661 and 334390_._5_._peg_._1662 and 334390_._5_._peg_._1664 and 334390_._5_._peg_._1665 and 334390_._5_._peg_._2014 and 334390_._5_._peg_._2029 and 334390_._5_._peg_._205 and 334390_._5_._peg_._223 and 334390_._5_._peg_._242 and 334390_._5_._peg_._247 and 334390_._5_._peg_._290 and 334390_._5_._peg_._292 and 334390_._5_._peg_._300 and 334390_._5_._peg_._302 and 334390_._5_._peg_._530 and 334390_._5_._peg_._541 and 334390_._5_._peg_._565 and 334390_._5_._peg_._628 and 334390_._5_._peg_._659 and 334390_._5_._peg_._660 and 334390_._5_._peg_._68 and 334390_._5_._peg_._69 and 334390_._5_._peg_._7 and 334390_._5_._peg_._70 and 334390_._5_._peg_._776 and 334390_._5_._peg_._9 and 334390_._5_._peg_._915 and 334390_._5_._peg_._916 and 334390_._5_._peg_._919 and 334390_._5_._peg_._926 and 334390_._5_._peg_._927.
- ATP + 1,2-Diisohexadecanoyl-sn-glycerol <=> ADP + 1,2-diisohexadecanoyl-sn-glycerol 3-phosphate in the cytosol. isohexadecanoyl-Diacylglycerol kinase (EC 2.7.1.107), encoded by 334390_._5_._peg_._923.
- CTP + 1,2-diisohexadecanoyl-sn-glycerol 3-phosphate <=> PPi + H+ + CDP-1,2-diisohexadecanoylglycerol in the cytosol. isohexadecanoyl-phosphatidate cytidylyltransferase (EC 2.7.7.41), encoded by 334390_._5_._peg_._781.
- 24 ATP + 24 D-Alanine + Palmitoyllipoteichoic acid (n=24), linked, unsubstituted => 24 PPi + 24 AMP + 48 H+ + Palmitoyllipoteichoic acid (n=24), linked, D-alanine substituted in the cytosol. palmitoyl-lipoteichoic acid synthesis (n=24), unlinked, D-alanine substituted, encoded by 334390_._5_._peg_._62.
- 24 ATP + 24 D-Alanine + Isohexadecanoyllipoteichoic acid (n=24), linked, unsubstituted => 24 PPi + 24 AMP + 48 H+ + Isohexadecanoyllipoteichoic acid (n=24), linked, D-alanine substituted in the cytosol. isohexadecanoyl-lipoteichoic acid synthesis (n=24), unlinked, D-alanine substituted, encoded by 334390_._5_._peg_._62.
- 5 H2O + Dextrin => 6 D-Glucose in the cytosol. Maltodextrin glucosidase (dextrin), encoded by 334390_._5_._peg_._802.
- 24 UDP-glucose + Anteisopentadecanoyllipoteichoic acid (n=24), linked, unsubstituted <=> 24 UDP + Anteisopentadecanoyllipoteichoic acid (n=24), linked, glucose substituted in the cytosol. anteisopentadecanoyl-lipoteichoic acid synthesis (n=24), linked, glucose substituted (EC 2.4.1.52), encoded by 334390_._5_._peg_._53 or 334390_._5_._peg_._54.
- UDP-glucosamine <=> UDP-galactosamine in the cytosol. UDPglucosamine 4-epimerase (EC 5.1.3.16), encoded by 334390_._5_._peg_._327.
- ATP + Phycite <=> ADP + D-Erythritol 4-phosphate in the cytosol. ATP:erythritol 4-phosphotransferase (EC 2.7.1.27), encoded by 334390_._5_._peg_._1239.
- hexadecanoyl-acp + Malonyl-acyl-carrierprotein- => CO2 + ACP + 3-Oxooctodecanoyl-ACP in the cytosol. 3-Oxooctodecanoyl-ACP:malonyl-[acyl-carrier-protein] C-acyltransferase (decarboxylating) (EC 2.3.1.0), encoded by 334390_._5_._peg_._341 and 334390_._5_._peg_._345.
- H2O + 5-Hydroxyisourate => CO2 + H+ + (R)-Allantoin in the cytosol. rxn04132, no gene assigned.
- L-Lactate + Menaquinone 8 => Pyruvate + Menaquinol 8 in the cytosol. L-Lactate dehydrogenase (menaquinone) (EC 1.1.2.3), encoded by 334390_._5_._peg_._263 or 334390_._5_._peg_._381 or 334390_._5_._peg_._636 or 334390_._5_._peg_._888.
- ATP + Viomycin <=> ADP + H+ + O-Phosphoviomycin in the cytosol. ATP:viomycin O-phosphotransferase (EC 2.7.1.103), encoded by 334390_._5_._peg_._923.
- ATP + 1,2-Dianteisopentadecanoyl-sn-glycerol <=> ADP + 1,2-dianteisopentadecanoyl-sn-glycerol 3-phosphate in the cytosol. anteisopentadecanoyl-Diacylglycerol kinase (EC 2.7.1.107), encoded by 334390_._5_._peg_._923.
- CTP + 1,2-dianteisopentadecanoyl-sn-glycerol 3-phosphate <=> PPi + H+ + CDP-1,2-dianteisopentadecanoylglycerol in the cytosol. anteisopentadecanoyl-phosphatidate cytidylyltransferase (EC 2.7.7.41), encoded by 334390_._5_._peg_._781.
- 24 ATP + 24 D-Alanine + Anteisopentadecanoyllipoteichoic acid (n=24), linked, unsubstituted => 24 PPi + 24 AMP + 47 H+ + Anteisopentadecanoyllipoteichoic acid (n=24), linked, D-alanine substituted in the cytosol. anteisopentadecanoyl-lipoteichoic acid synthesis (n=24), unlinked, D-alanine substituted, encoded by 334390_._5_._peg_._62.
- ATP + Protein histidine <=> ADP + H+ + Protein N-pros-phosphohistidine in the cytosol. ATP:protein-L-histidine N(pi)-phosphotransferase (EC 2.7.13.1), encoded by 334390_._5_._peg_._595.
- L-Serine + Selenohomocysteine <=> H2O + Selenocystathionine in the cytosol. L-Serine hydro-lyase (adding homocysteine) (EC 4.2.1.22), encoded by 334390_._5_._peg_._1078.
- 24 UDP-glucose + Isotetradecanoyllipoteichoic acid (n=24), linked, unsubstituted <=> 24 UDP + Isotetradecanoyllipoteichoic acid (n=24), linked, glucose substituted in the cytosol. isotetradecanoyl-lipoteichoic acid synthesis (n=24), linked, glucose substituted (EC 2.4.1.52), encoded by 334390_._5_._peg_._53 or 334390_._5_._peg_._54.
- CMP-N-acetylneuraminate + GM2 <=> CMP + H+ + GD2 in the cytosol. rxn06750 (EC 2.4.99.8), encoded by 334390_._5_._peg_._1383.
- Quinol + 2 NO <=> H2O + Chinone + Nitrous oxide in the cytosol. Nitrous-oxide:(acceptor) oxidoreductase (NO-forming) (EC 1.7.99.7), encoded by 334390_._5_._peg_._1808.
- NADH + H+ + 4-methyl-trans-pent-2-enoyl-ACP => NAD + 4-methyl-pentanoyl-ACP in the cytosol. 4-methyl-trans-pent-2-enoyl-ACP:NAD+ oxidoreductase (A-specific) (EC 1.3.1.0), encoded by 334390_._5_._peg_._351.
- Malonyl-acyl-carrierprotein- + 4-methyl-pentanoyl-ACP => CO2 + ACP + 6-methyl-3-oxo-heptanoyl-ACP in the cytosol. 4-methyl-pentanoyl-ACP:malonyl-[acyl-carrier-protein] C-acyltransferase (decarboxylating) (EC 2.3.1.0), encoded by 334390_._5_._peg_._341 and 334390_._5_._peg_._345.
- NADH + H+ + 12-methyl-trans-tridec-2-enoyl-ACP => NAD + 12-methyl-tridecanoyl-ACP in the cytosol. 12-methyl-trans-tridec-2-enoyl-ACP:NAD+ oxidoreductase (A-specific) (EC 1.3.1.0), encoded by 334390_._5_._peg_._351.
- Malonyl-acyl-carrierprotein- + 12-methyl-tridecanoyl-ACP => CO2 + ACP + 14-methyl-3-oxo-pentadecanoyl-ACP in the cytosol. 12-methyl-tridecanoyl-ACP:malonyl-[acyl-carrier-protein] C-acyltransferase (decarboxylating) (EC 2.3.1.0), encoded by 334390_._5_._peg_._341 and 334390_._5_._peg_._345.
- Protein serine <=> [Protein]-D-serine in the cytosol. [Protein]-L-serine epimerase (EC 5.1.1.16), encoded by 334390_._5_._peg_._575.
- CMP-N-acetylneuraminate + alpha-N-Acetylneuraminyl-2,3-beta-D-galactosyl-R <=> CMP + H+ + alpha-N-Acetylneuraminyl-2,8-alpha-N-acetylneuraminyl-2,3-beta-D- galactosyl-R in the cytosol. CMP-N-acetylneuraminate:alpha-N-acetylneuraminyl-2,3-beta-D-galactoside alpha-2,8-N-acetylneuraminyltransferase (EC 2.4.99.8), encoded by 334390_._5_._peg_._1383.
- 24 UDP-glucose + Isohexadecanoyllipoteichoic acid (n=24), linked, unsubstituted <=> 24 UDP + Isohexadecanoyllipoteichoic acid (n=24), linked, glucose substituted in the cytosol. isohexadecanoyl-lipoteichoic acid synthesis (n=24), linked, glucose substituted (EC 2.4.1.52), encoded by 334390_._5_._peg_._53 or 334390_._5_._peg_._54.
- 3-Lysolecithin <=> 2-Lysolecithin in the cytosol. Lysolecithin 2,3-acylmutase (EC 5.4.1.1), encoded by 334390_._5_._peg_._414.
- NAD + 3-Hydroxyisobutyrate <=> NADH + H+ + 3-Oxo-2-methylpropanoate in the cytosol. 3-Hydroxy-2-methylpropanoate:NAD+ oxidoreductase (EC 1.1.1.31), encoded by 334390_._5_._peg_._1103.
- NAD + Dihydrolipoamide <=> NADH + H+ + Lipoamide in the cytosol. Dihydrolipoamide:NAD+ oxidoreductase (EC 1.8.1.4), encoded by 334390_._5_._peg_._1257.
- ATP + 1,2-Diacyl-sn-glycerol didodecanoyl <=> ADP + 1,2-didodecanoyl-sn-glycerol 3-phosphate in the cytosol. diacylglycerol kinase (n-C12:0) (EC 2.7.1.107), encoded by 334390_._5_._peg_._923.
- CTP + 1,2-didodecanoyl-sn-glycerol 3-phosphate <=> PPi + H+ + CDP-1,2-didodecanoylglycerol in the cytosol. CDP-diacylglycerol synthetase (n-C12:0) (EC 2.7.7.41), encoded by 334390_._5_._peg_._781.
- NADH + H+ + 8-methyl-trans-non-2-enoyl-ACP => NAD + 8-methyl-nonanoyl-ACP in the cytosol. 8-methyl-trans-non-2-enoyl-ACP:NAD+ oxidoreductase (A-specific) (EC 1.3.1.0), encoded by 334390_._5_._peg_._351.
- Malonyl-acyl-carrierprotein- + 8-methyl-nonanoyl-ACP => CO2 + ACP + 10-methyl-3-oxo-undecanoyl-ACP in the cytosol. 8-methyl-nonanoyl-ACP:malonyl-[acyl-carrier-protein] C-acyltransferase (decarboxylating) (EC 2.3.1.0), encoded by 334390_._5_._peg_._341 and 334390_._5_._peg_._345.
- ATP + NH3 + Undecaprenyl-diphospho-N-acetylmuramoyl--N-acetylglucosamine-L-ala-D-glu-meso-2-6-diaminopimeloyl-D-ala-D-ala => ADP + Phosphate + H+ + Undecaprenyl-diphospho-N-acetylmuramoyl-(N-acetylglucosamine)-L-alanyl-D-glutaminyl-meso-2,6-diaminopimeloyl-D-alanyl-D-alanine in the cytosol. Undecaprenyl-diphospho-N-acetylmuramoyl-(N-acetylglucosamine)- (EC 6.3.1.2), encoded by 334390_._5_._peg_._1398.
- AMP + Triphosphate <=> ADP + PPi in the cytosol. adenylate kinase (Inorganic triphosphate), encoded by 334390_._5_._peg_._1640.
- H2O + 5-Hydroxyisourate => CO2 + H+ + Allantoin in the cytosol. rxn04133, no gene assigned.
- H2O + Allantoin <=> Allantoate in the cytosol. Allantoin amidohydrolase (EC 3.5.2.5), encoded by 334390_._5_._peg_._178.
- H2O + NG,NG-Dimethyl-L-arginine => Citrulline + (CH3)2NH in the cytosol. Nomega,Nomega'-dimethyl-L-arginine dimethylamidohydrolase (EC 3.5.3.18), encoded by 334390_._5_._peg_._1591 or 334390_._5_._peg_._1592.
- H2O + Acetamide => NH3 + Acetate in the cytosol. Acetamide amidohydrolase (EC 3.5.1.4), encoded by 334390_._5_._peg_._372.
- H2O2 + trdrd => 2 H2O + trdox in the cytosol. hydrogen peroxide reductase (thioredoxin) (EC 1.11.1.-), encoded by Thioredoxin or Thioredoxin or Thioredoxin.
- NADH + H+ + trans-Octodec-2-enoyl-ACP => NAD + Octodecanoyl-ACP in the cytosol. trans-Octodec-2-enoyl-ACP:NAD+ oxidoreductase (A-specific) (EC 1.3.1.0), encoded by 334390_._5_._peg_._351.
- ATP + 1,2-Diisotetradecanoyl-sn-glycerol <=> ADP + 1,2-diisotetradecanoyl-sn-glycerol 3-phosphate in the cytosol. isotetradecanoyl-Diacylglycerol kinase (EC 2.7.1.107), encoded by 334390_._5_._peg_._923.
- CTP + 1,2-diisotetradecanoyl-sn-glycerol 3-phosphate <=> PPi + H+ + CDP-1,2-diisotetradecanoylglycerol in the cytosol. isotetradecanoyl-phosphatidate cytidylyltransferase (EC 2.7.7.41), encoded by 334390_._5_._peg_._781.
- CMP-N-acetylneuraminate + GM1 <=> CMP + H+ + GD1b in the cytosol. rxn06759 (EC 2.4.99.8), encoded by 334390_._5_._peg_._1383.
- S-Alkyl-L-cysteine S-oxide <=> Dehydroalanine + Alkyl sulfenate in the cytosol. S-Alkyl-L-cysteine S-oxide alkyl-sulfenate-lyase (EC 4.4.1.4), encoded by 334390_._5_._peg_._896.
- ATP + 1,2-Diacyl-sn-glycerol ditetradecanoyl <=> ADP + 1,2-ditetradecanoyl-sn-glycerol 3-phosphate in the cytosol. diacylglycerol kinase (n-C14:0) (EC 2.7.1.107), encoded by 334390_._5_._peg_._923.
- CTP + 1,2-ditetradecanoyl-sn-glycerol 3-phosphate <=> PPi + H+ + CDP-1,2-ditetradecanoylglycerol in the cytosol. CDP-diacylglycerol synthetase (n-C14:0) (EC 2.7.7.41), encoded by 334390_._5_._peg_._781.
- 2-Dehydropantoate <=> Formaldehyde + 3-Methyl-2-oxobutanoate in the cytosol. 2-dehydropantoate formaldehyde-lyase (3-methyl-2-oxobutanoate-forming) (EC 2.1.2.11, 4.1.2.12), encoded by 334390_._5_._peg_._137.
- NAD + Formaldehyde + Mycothiol <=> NADH + H+ + S-Formylmycothiol in the cytosol. formaldehyde:NAD+ oxidoreductase (mycothiol-formylating) (EC 1.2.1.-, 1.2.1.66), encoded by 334390_._5_._peg_._946.
- ATP + 1,2-Diacyl-sn-glycerol dihexadec-9-enoyl <=> ADP + 1,2-dihexadec-9-enoyl-sn-glycerol 3-phosphate in the cytosol. diacylglycerol kinase (n-C16:1) (EC 2.7.1.107), encoded by 334390_._5_._peg_._923.
- CTP + 1,2-dihexadec-9-enoyl-sn-glycerol 3-phosphate <=> PPi + H+ + CDP-1,2-dihexadec-9-enoylglycerol in the cytosol. CDP-diacylglycerol synthetase (n-C16:1) (EC 2.7.7.41), encoded by 334390_._5_._peg_._781.
- 2 H2O + 2 Tiglyl-CoA => O2 + 2 2-Methylbutyryl-CoA in the cytosol. (S)-2-methylbutanoyl-CoA:oxygen 2,3-oxidoreductase (EC 1.3.99.2), no gene assigned.
- UDP-glucose + 1,2-Dianteisoheptadecanoyl-sn-glycerol => UDP + Monoglucosyl-1,2 dianteisoheptadecanoylglycerol in the cytosol. anteisoheptadecanoyl-UDP-glucosyltransferase (monoglucosyl), no gene assigned.
- UDP-glucose + Monoglucosyl-1,2 dianteisoheptadecanoylglycerol => UDP + Diglucosyl-1,2 dianteisoheptadecanoylglycerol in the cytosol. anteisoheptadecanoyl-UDP-glucosyltransferase (diglucosyl), no gene assigned.
- 24 CDPglycerol + Diglucosyl-1,2 dianteisoheptadecanoylglycerol => 24 CMP + 24 H+ + Anteisoheptadecanoyllipoteichoic acid (n=24), linked, unsubstituted in the cytosol. anteisoheptadecanoyl-lipoteichoic acid synthesis (n=24), linked, unsubstituted (EC 2.7.8.12), no gene assigned.
- 24 UDP-glucose + Anteisoheptadecanoyllipoteichoic acid (n=24), linked, unsubstituted <=> 24 UDP + Anteisoheptadecanoyllipoteichoic acid (n=24), linked, glucose substituted in the cytosol. anteisoheptadecanoyl-lipoteichoic acid synthesis (n=24), linked, glucose substituted (EC 2.4.1.52), encoded by 334390_._5_._peg_._53 or 334390_._5_._peg_._54.
- 24 ATP + 24 D-Alanine + Anteisoheptadecanoyllipoteichoic acid (n=24), linked, unsubstituted => 24 PPi + 24 AMP + 48 H+ + Anteisoheptadecanoyllipoteichoic acid (n=24), linked, D-alanine substituted in the cytosol. anteisoheptadecanoyl-lipoteichoic acid synthesis (n=24), unlinked, D-alanine substituted, encoded by 334390_._5_._peg_._62.
- 24 UDP-N-acetylglucosamine + Anteisoheptadecanoyllipoteichoic acid (n=24), linked, unsubstituted => 24 UDP + Anteisoheptadecanoyllipoteichoic acid (n=24), linked, N-acetyl-D-glucosamine in the cytosol. anteisoheptadecanoyl-lipoteichoic acid synthesis (n=24), linked, N-acetylglucosamine substituted (EC 2.7.8.-), no gene assigned.
- 45 CDPglycerol + N-Acetyl-beta-D-mannosaminyl-1,4-N-acetyl-D- glucosaminyldiphosphoundecaprenol => 45 CMP + 45 H+ + Prenol-45n teichoic acid in the cytosol. CDP-glycerol:poly(glycerophosphate) glycerophosphotransferase (EC 2.7.8.12), no gene assigned.
- 45 UDP-glucose + Prenol-45n teichoic acid <=> 45 UDP + Prenol-45n teichoic acid-glucose substituted in the cytosol. Poly(glycerol-phosphate) alpha-glucosyltransferase (EC 2.4.1.52), encoded by 334390_._5_._peg_._53 or 334390_._5_._peg_._54.
- 45 ATP + 45 D-Alanine + Prenol-45n teichoic acid => 45 PPi + 45 AMP + 90 H+ + Prenol-45n teichoic acid-alanine substituted in the cytosol. D-alanine-poly(phosphoribitol) ligase (EC 6.1.1.13), encoded by 334390_._5_._peg_._62 and 334390_._5_._peg_._64 and 334390_._5_._peg_._65.
- H+ + Glycerophosphoethanolamine + ocdca => H2O + 2-Acyl-sn-glycero-3-phosphoethanolamine (n-C18:0) in the cytosol. Lysophospholipase L2 (2-acylglycerophosphoethanolamine, n-C18:0) (EC 3.1.1.5), no gene assigned.
- H+ + ocdca + 2-Acyl-sn-glycero-3-phosphoethanolamine (n-C18:0) => H2O + phosphatidylethanolamine dioctadecanoyl in the cytosol. Phospholipase A1 (phosphatidylethanolamine, n-C18:0) (periplasm) (EC 3.1.1.32), no gene assigned.
- UDP-glucose + 1,2-Diisoheptadecanoyl-sn-glycerol => UDP + Monoglucosyl-1,2 diisoheptadecanoylglycerol in the cytosol. isoheptadecanoyl-UDP-glucosyltransferase (monoglucosyl), no gene assigned.
- UDP-glucose + Monoglucosyl-1,2 diisoheptadecanoylglycerol => UDP + Diglucosyl-1,2 diisoheptadecanoylglycerol in the cytosol. isoheptadecanoyl-UDP-glucosyltransferase (diglucosyl), no gene assigned.
- 24 CDPglycerol + Diglucosyl-1,2 diisoheptadecanoylglycerol => 24 CMP + 24 H+ + Isoheptadecanoyllipoteichoic acid (n=24), linked, unsubstituted in the cytosol. isoheptadecanoyl-lipoteichoic acid synthesis (n=24), linked, unsubstituted (EC 2.7.8.12), no gene assigned.
- 24 UDP-glucose + Isoheptadecanoyllipoteichoic acid (n=24), linked, unsubstituted <=> 24 UDP + Isoheptadecanoyllipoteichoic acid (n=24), linked, glucose substituted in the cytosol. isoheptadecanoyl-lipoteichoic acid synthesis (n=24), linked, glucose substituted (EC 2.4.1.52), encoded by 334390_._5_._peg_._53 or 334390_._5_._peg_._54.
- 24 ATP + 24 D-Alanine + Isoheptadecanoyllipoteichoic acid (n=24), linked, unsubstituted => 24 PPi + 24 AMP + 48 H+ + Isoheptadecanoyllipoteichoic acid (n=24), linked, D-alanine substituted in the cytosol. isoheptadecanoyl-lipoteichoic acid synthesis (n=24), unlinked, D-alanine substituted, encoded by 334390_._5_._peg_._62.
- 24 UDP-N-acetylglucosamine + Isoheptadecanoyllipoteichoic acid (n=24), linked, unsubstituted => 24 UDP + Isoheptadecanoyllipoteichoic acid (n=24), linked, N-acetyl-D-glucosamine in the cytosol. isoheptadecanoyl-lipoteichoic acid synthesis (n=24), linked, N-acetylglucosamine substituted (EC 2.7.8.-), no gene assigned.
- UDP-glucose + 1,2-Diacyl-sn-glycerol dioctadecanoyl => UDP + Monoglucosyl-1,2 distearoylglycerol in the cytosol. stearoyl-UDP-glucosyltransferase (monoglucosyl), no gene assigned.
- UDP-glucose + Monoglucosyl-1,2 distearoylglycerol => UDP + Diglucosyl-1,2 distearoylglycerol in the cytosol. stearoyl-UDP-glucosyltransferase (diglucosyl), no gene assigned.
- 24 CDPglycerol + Diglucosyl-1,2 distearoylglycerol => 24 CMP + 24 H+ + Stearoyllipoteichoic acid (n=24), linked, unsubstituted in the cytosol. stearoyl-lipoteichoic acid synthesis (n=24), linked, unsubstituted (EC 2.7.8.12), no gene assigned.
- 24 UDP-glucose + Stearoyllipoteichoic acid (n=24), linked, unsubstituted <=> 24 UDP + Stearoyllipoteichoic acid (n=24), linked, glucose substituted in the cytosol. stearoyl-lipoteichoic acid synthesis (n=24), linked, glucose substituted (EC 2.4.1.52), encoded by 334390_._5_._peg_._53 or 334390_._5_._peg_._54.
- 24 ATP + 24 D-Alanine + Stearoyllipoteichoic acid (n=24), linked, unsubstituted => 24 PPi + 24 AMP + 48 H+ + Stearoyllipoteichoic acid (n=24), linked, D-alanine substituted in the cytosol. stearoyl-lipoteichoic acid synthesis (n=24), unlinked, D-alanine substituted, encoded by 334390_._5_._peg_._62.
- 24 UDP-N-acetylglucosamine + Stearoyllipoteichoic acid (n=24), linked, unsubstituted => 24 UDP + Stearoyllipoteichoic acid (n=24), linked, N-acetyl-D-glucosamine in the cytosol. stearoyl-lipoteichoic acid synthesis (n=24), linked, N-acetylglucosamine substituted (EC 2.7.8.-), no gene assigned.
- H2O + 30 UDP-glucose + 30 UDP-N-acetyl-D-galactosamine => 30 UDP + 30 H+ + 30 UMP + tcam in the cytosol. TECA4S, no gene assigned.
- Isopentenyldiphosphate + all-trans-Hexaprenyl diphosphate => PPi + H+ + all-trans-Heptaprenyl diphosphate in the cytosol. trans-hexaprenyltranstransferase (EC 2.5.1.-, 2.5.1.30), no gene assigned.
- Isopentenyldiphosphate + all-trans-Heptaprenyl diphosphate => PPi + H+ + Farnesylfarnesylgeraniol in the cytosol. rxn12008 (EC 2.5.1.-), no gene assigned.
- H+ + ocdca + Glycerophosphoglycerol => H2O + 1-Acyl-sn-glycero-3-phosphoglycerol octadecanoyl in the cytosol. Lysophospholipase L1 (2-acylglycerophosphoglycerol, n-C18:0) (periplasm) (EC 3.1.1.5), no gene assigned.
- H+ + ocdca + 1-Acyl-sn-glycero-3-phosphoglycerol octadecanoyl => H2O + Phosphatidylglycerol dioctadecanoyl in the cytosol. Phospholipase A2 (phosphatidylglycerol, n-C18:0) (periplasm) (EC 3.1.1.4), no gene assigned.
- 2 Phosphatidylglycerol dioctadecanoyl => Glycerol + Stearoylcardiolipin (B. subtilis) in the cytosol. stearoyl-cardiolipin synthase, no gene assigned.
- O2 + 2 2-Octaprenylphenol => 2 2-Octaprenyl-6-hydroxyphenol in the cytosol. 2-octaprenylphenol hydroxylase, no gene assigned.
- O2 + 2-Octaprenyl-6-methoxyphenol => H2O + 2-Octaprenyl-6-methoxy-1,4-benzoquinone in the cytosol. 2-octaprenyl-6-methoxyphenol hydroxylase, no gene assigned.
- L-Serine + Homocysteine <=> H2O + Cystathionine in the cytosol. L-Serine hydro-lyase (adding homocysteine) (EC 4.2.1.22), encoded by 334390_._5_._peg_._1078 or 334390_._5_._peg_._1078.
- H2O + Cystathionine => NH3 + Pyruvate + Homocysteine in the cytosol. Cystathionine L-homocysteine-lyase (deaminating) (EC 4.4.1.8), encoded by 334390_._5_._peg_._896.
- ATP + H2CO3 + Holo-[carboxylase] <=> ADP + Phosphate + H+ + Carboxybiotin-carboxyl-carrier protein in the cytosol. biotin-carboxyl-carrier-protein:carbon-dioxide ligase (ADP-forming) (EC 6.3.4.14), encoded by (334390_._5_._peg_._1771 or 334390_._5_._peg_._346) and (334390_._5_._peg_._1772 or 334390_._5_._peg_._348) and 334390_._5_._peg_._353.
- Acetyl-CoA + Carboxybiotin-carboxyl-carrier protein => Malonyl-CoA + Holo-[carboxylase] in the cytosol. Acetyl-CoA:carbon-dioxide ligase (ADP-forming) (EC 6.4.1.2), encoded by 334390_._5_._peg_._349 and 334390_._5_._peg_._350.
- S-Adenosyl-L-methionine + Phospholipid olefinic fatty acid <=> S-Adenosyl-homocysteine + H+ + Phospholipid methylene fatty acid in the cytosol. S-Adenosyl-L-methionine:unsaturated-phospholipid methyltransferase (methenylating) (EC 2.1.1.16), encoded by 334390_._5_._peg_._1192.
- S-Adenosyl-homocysteine + H+ + Menaquinone 7 => S-Adenosyl-L-methionine + 2dmmq7 in the cytosol. S-adenosylmethione:2-demthylmenaquinone methyltransferase (menaquinone 7), no gene assigned.
- NADH + CO2 + PPi + H+ + 2dmmq7 => NAD + 1-4-Dihydroxy-2-naphthoate + all-trans-Heptaprenyl diphosphate in the cytosol. 1,4-dihydroxy-2-naphthoate octaprenyltransferase, no gene assigned.